NAD de novo biosynthesis IV (anaerobic) in Limosilactobacillus reuteri
Subsystem of I49 (AGStecher/OMM12-Resource), a genome-scale metabolic model of Limosilactobacillus reuteri. It holds 3 reactions and 2 genes.

1. ATP:nicotinamide-nucleotide adenylyltransferase, EC 2.7.7.18
   ATP + Nicotinamide ribonucleotide <=> PPi + NAD  (cytosol)
   Genes: QQR14459_1

2. ATP:nicotinamide-nucleotide adenylyltransferase, EC 2.7.7.18
   ATP + Nicotinate ribonucleotide <=> PPi + Deamido-NAD  (cytosol)
   Genes: QQR14459_1

3. deamido-NAD+:ammonia ligase (AMP-forming), EC 6.3.1.5
   ATP + NH3 + Deamido-NAD => PPi + 2 H+ + NAD + AMP  (cytosol)
   Genes: QQR15320_1